One subsystem of Andres (Talon-Jost/SynCom), a genome-scale metabolic model of an organism or community that the file does not name: 4 reactions and 17 genes.

1. 4-Oxalocrotonate carboxy-lyase, EC 4.1.1.77
   H+ + 4-Oxalocrotonate -> CO2 + Oxopent-4-enoate  (cytosol)
   Genes: gnl_DSMZ_unitig_0_quiver_consensus_4343371_4344039

2. 2-Hydroxymuconate semialdehyde:NAD+ 6-oxidoreductase, EC 1.2.1.85
   H2O + NAD + 2-Hydroxymuconic semialdehyde <-> 2 H+ + NADH + 2-Hydroxymuconate  (cytosol)
   Genes: gnl_DSMZ_unitig_0_quiver_consensus_1271596_1270181 or gnl_DSMZ_unitig_0_quiver_consensus_2336076_2337554 or gnl_DSMZ_unitig_0_quiver_consensus_240730_242166 or gnl_DSMZ_unitig_0_quiver_consensus_2675802_2677316 or gnl_DSMZ_unitig_0_quiver_consensus_3129301_3130752 or gnl_DSMZ_unitig_0_quiver_consensus_3474543_3475964 or gnl_DSMZ_unitig_0_quiver_consensus_3929091_3930542 or gnl_DSMZ_unitig_0_quiver_consensus_398703_397282 or gnl_DSMZ_unitig_0_quiver_consensus_4098407_4096932 or gnl_DSMZ_unitig_0_quiver_consensus_4192404_4190944 or gnl_DSMZ_unitig_0_quiver_consensus_4339104_4340543 or gnl_DSMZ_unitig_0_quiver_consensus_5575875_5574460 or gnl_DSMZ_unitig_0_quiver_consensus_5932829_5931387 or gnl_DSMZ_unitig_0_quiver_consensus_6231957_6233459 or gnl_DSMZ_unitig_0_quiver_consensus_6529508_6530965 or gnl_DSMZ_unitig_0_quiver_consensus_6859512_6858040

3. 2-Oxo-5-methyl-cis-muconate carboxy-lyase, EC 4.1.1.77
   H+ + 2-Oxo-5-methyl-cis-muconate -> CO2 + 2-Hydroxy-cis-hex-2,4-dienoate  (cytosol)
   Genes: gnl_DSMZ_unitig_0_quiver_consensus_4343371_4344039

4. 4-oxalocrotonate carboxy-lyase, EC 4.1.1.77
   H+ + (2Z)-5-oxohex-2-enedioate -> CO2 + 2-keto-4-pentenoate  (cytosol)
   Genes: gnl_DSMZ_unitig_0_quiver_consensus_4343371_4344039

Subsystem: 4-amino-3-hydroxybenzoate degradation